# 2-Oxocarboxylic acid metabolism - Bifidobacterium dentium Bd1
KEGG pathway bde01210
Organism: Bifidobacterium dentium Bd1 (Prokaryotes > Bacteria > Actinomycetota > Bifidobacterium)
Genes are placed on KEGG's reference pathway by orthology. The organism may not use every step.
Class: Pathway map

[Valine/isoleucine biosynthesis, pyruvate => valine / 2-oxobutanoate => isoleucine (module M00019, complete in this genome)]
1. Pyruvate => (S)-2-Acetolactate. (S)-2-Acetolactate + CO2 <=> 2 Pyruvate (R00226, EC 2.2.1.6). Catalysed by acetolactate synthase I/II/III large subunit: ilvB (BDP_0319), ilvB (BDP_2270); acetolactate synthase I/III small subunit: ilvN (BDP_0318).
2. (S)-2-Acetolactate <=> 3-Hydroxy-3-methyl-2-oxobutanoic acid (R05071, EC 1.1.1.86). Catalysed by ketol-acid reductoisomerase: ilvC (BDP_0118), ilvC (BDP_0119).
3. 3-Hydroxy-3-methyl-2-oxobutanoic acid => (R)-2,3-Dihydroxy-3-methylbutanoate. (R)-2,3-Dihydroxy-3-methylbutanoate + NADP+ <=> 3-Hydroxy-3-methyl-2-oxobutanoic acid + NADPH + H+ (R04440, EC 1.1.1.86). Catalysed by ketol-acid reductoisomerase: ilvC.
Alternative to steps 2-3: (S)-2-Acetolactate => (R)-2,3-Dihydroxy-3-methylbutanoate. (R)-2,3-Dihydroxy-3-methylbutanoate + NADP+ <=> (S)-2-Acetolactate + NADPH + H+ (R04439, EC 1.1.1.86). Catalysed by ketol-acid reductoisomerase: ilvC.
4. (R)-2,3-Dihydroxy-3-methylbutanoate => 3-Methyl-2-oxobutanoic acid. (R)-2,3-Dihydroxy-3-methylbutanoate <=> 3-Methyl-2-oxobutanoic acid + H2O (R04441, EC 4.2.1.9). Catalysed by dihydroxy-acid dehydratase: ilvD (BDP_0744).
5. 3-Methyl-2-oxobutanoic acid <=> L-Valine. L-Valine + 2-Oxoglutarate <=> 3-Methyl-2-oxobutanoic acid + L-Glutamate (R01214, EC 2.6.1.42). Catalysed by branched-chain amino acid aminotransferase: BDP_1073.
6. New starting compound: 2-Oxobutanoate => (S)-2-Aceto-2-hydroxybutanoate. Pyruvate + 2-Oxobutanoate <=> (S)-2-Aceto-2-hydroxybutanoate + CO2 (R08648, EC 2.2.1.6). Catalysed by acetolactate synthase I/II/III large subunit: ilvB; acetolactate synthase I/III small subunit: ilvN.
7. (S)-2-Aceto-2-hydroxybutanoate <=> (R)-3-Hydroxy-3-methyl-2-oxopentanoate (R05069, EC 1.1.1.86). Catalysed by ketol-acid reductoisomerase: ilvC.
8. (R)-3-Hydroxy-3-methyl-2-oxopentanoate => (R)-2,3-Dihydroxy-3-methylpentanoate. (R)-2,3-Dihydroxy-3-methylpentanoate + NADP+ <=> (R)-3-Hydroxy-3-methyl-2-oxopentanoate + NADPH + H+ (R05068, EC 1.1.1.86). Catalysed by ketol-acid reductoisomerase: ilvC.
9. (R)-2,3-Dihydroxy-3-methylpentanoate => (S)-3-Methyl-2-oxopentanoic acid. (R)-2,3-Dihydroxy-3-methylpentanoate <=> (S)-3-Methyl-2-oxopentanoic acid + H2O (R05070, EC 4.2.1.9). Catalysed by dihydroxy-acid dehydratase: ilvD.
10. (S)-3-Methyl-2-oxopentanoic acid <=> L-Isoleucine. L-Isoleucine + 2-Oxoglutarate <=> (S)-3-Methyl-2-oxopentanoic acid + L-Glutamate (R02199, EC 2.6.1.42). Catalysed by branched-chain amino acid aminotransferase: BDP_1073.

[Citrate cycle, first carbon oxidation, oxaloacetate => 2-oxoglutarate (module M00010, complete in this genome)]
1. Oxaloacetate + Acetyl-CoA => Citrate. Citrate + CoA <=> Acetyl-CoA + H2O + Oxaloacetate (R00351, EC 2.3.3.1). Catalysed by citrate synthase: gltA (BDP_0635).
2. Citrate => Isocitrate. Citrate <=> cis-Aconitate + H2O (R01325, EC 4.2.1.3). Catalysed by aconitate hydratase A / 2-methylisocitrate dehydratase: acn (BDP_1445). Then: Isocitrate <=> cis-Aconitate + H2O (R01900, EC 4.2.1.3). Catalysed by aconitate hydratase A / 2-methylisocitrate dehydratase: acn. Alternatively: Citrate <=> Isocitrate (R01324, EC 4.2.1.3). Catalysed by aconitate hydratase A / 2-methylisocitrate dehydratase: acn.
3. Isocitrate => 2-Oxoglutarate. Isocitrate + NADP+ <=> Oxalosuccinate + NADPH + H+ (R01899, EC 1.1.1.42). Catalysed by isocitrate dehydrogenase: icdA (BDP_1207). Then: Oxalosuccinate <=> 2-Oxoglutarate + CO2 (R00268, EC 1.1.1.42). Catalysed by isocitrate dehydrogenase: icdA. Alternatively: Isocitrate + NADP+ <=> 2-Oxoglutarate + CO2 + NADPH + H+ (R00267, EC 1.1.1.42). Catalysed by isocitrate dehydrogenase: icdA.

[Ornithine biosynthesis, glutamate => ornithine (module M00028, complete in this genome)]
1. L-Glutamate => N-Acetyl-L-glutamate. Acetyl-CoA + L-Glutamate <=> CoA + N-Acetyl-L-glutamate (R00259, EC 2.3.1.1). Catalysed by glutamate N-acetyltransferase / amino-acid N-acetyltransferase: argJ (BDP_1295).
2. N-Acetyl-L-glutamate => N-Acetyl-L-glutamate 5-phosphate. ATP + N-Acetyl-L-glutamate <=> ADP + N-Acetyl-L-glutamate 5-phosphate (R02649, EC 2.7.2.8). Catalysed by acetylglutamate kinase: argB (BDP_1294).
3. N-Acetyl-L-glutamate 5-phosphate => N-Acetyl-L-glutamate 5-semialdehyde. N-Acetyl-L-glutamate 5-semialdehyde + Orthophosphate + NADP+ <=> N-Acetyl-L-glutamate 5-phosphate + NADPH + H+ (R03443, EC 1.2.1.38). Catalysed by N-acetyl-gamma-glutamyl-phosphate reductase: argC (BDP_1296).
4. N-Acetyl-L-glutamate 5-semialdehyde => N-Acetylornithine. N-Acetylornithine + 2-Oxoglutarate <=> N-Acetyl-L-glutamate 5-semialdehyde + L-Glutamate (R02283, EC 2.6.1.11). Catalysed by acetylornithine/N-succinyldiaminopimelate aminotransferase: argD (BDP_1065), argD (BDP_1293).
5. N-Acetylornithine => L-Ornithine. N-Acetylornithine + L-Glutamate <=> L-Ornithine + N-Acetyl-L-glutamate (R02282, EC 2.3.1.35). Catalysed by glutamate N-acetyltransferase / amino-acid N-acetyltransferase: argJ.

[Leucine biosynthesis, 2-oxoisovalerate => 2-oxoisocaproate (module M00432, complete in this genome)]
1. 3-Methyl-2-oxobutanoic acid + Acetyl-CoA => alpha-Isopropylmalate. alpha-Isopropylmalate + CoA <=> Acetyl-CoA + 3-Methyl-2-oxobutanoic acid + H2O (R01213, EC 2.3.3.13). Catalysed by 2-isopropylmalate synthase: leuA (BDP_0235).
2. alpha-Isopropylmalate => (2R,3S)-3-Isopropylmalate. alpha-Isopropylmalate <=> 2-Isopropylmaleate + H2O (R03968, EC 4.2.1.33). Catalysed by 3-isopropylmalate/(R)-2-methylmalate dehydratase large subunit: BDP_0268; 3-isopropylmalate/(R)-2-methylmalate dehydratase small subunit: leuD (BDP_0269). Then: (2R,3S)-3-Isopropylmalate <=> 2-Isopropylmaleate + H2O (R04001, EC 4.2.1.33). Catalysed by 3-isopropylmalate/(R)-2-methylmalate dehydratase large subunit: BDP_0268; 3-isopropylmalate/(R)-2-methylmalate dehydratase small subunit: leuD.
3. (2R,3S)-3-Isopropylmalate => 4-Methyl-2-oxopentanoate. (2R,3S)-3-Isopropylmalate + NAD+ <=> (2S)-2-Isopropyl-3-oxosuccinate + NADH + H+ (R04426, EC 1.1.1.85). Catalysed by 3-isopropylmalate dehydrogenase: leuB (BDP_1805). Then: 4-Methyl-2-oxopentanoate + CO2 <=> (2S)-2-Isopropyl-3-oxosuccinate (R01652). Non-enzymatic.

[Isoleucine biosynthesis, pyruvate => 2-oxobutanoate (module M00535, partly present)]
1. Pyruvate => (R)-2-Methylmalate. Reaction R07399. No gene is listed for this step.
2. (R)-2-Methylmalate => 2-Methylmaleate. (R)-2-Methylmalate <=> 2-Methylmaleate + H2O (R03896, EC 4.2.1.35). Catalysed by 3-isopropylmalate/(R)-2-methylmalate dehydratase large subunit: BDP_0268; 3-isopropylmalate/(R)-2-methylmalate dehydratase small subunit: leuD.
3. 2-Methylmaleate => D-erythro-3-Methylmalate. 2-Methylmaleate + H2O <=> D-erythro-3-Methylmalate (R03898, EC 4.2.1.35). Catalysed by 3-isopropylmalate/(R)-2-methylmalate dehydratase large subunit: BDP_0268; 3-isopropylmalate/(R)-2-methylmalate dehydratase small subunit: leuD.
4. D-erythro-3-Methylmalate => 2-Oxobutanoate. 2-Oxobutanoate + CO2 + NADH + H+ <=> D-erythro-3-Methylmalate + NAD+ (R00994, EC 1.1.1.85). Catalysed by 3-isopropylmalate dehydrogenase: leuB.

[Further reactions]
L-Aspartate => 4-Phospho-L-aspartate. ATP + L-Aspartate <=> ADP + 4-Phospho-L-aspartate (R00480, EC 2.7.2.4). Catalysed by aspartate kinase: BDP_0230.
4-Phospho-L-aspartate => L-Aspartate 4-semialdehyde. L-Aspartate 4-semialdehyde + Orthophosphate + NADP+ <=> 4-Phospho-L-aspartate + NADPH + H+ (R02291, EC 1.2.1.11). Catalysed by aspartate-semialdehyde dehydrogenase: BDP_0232.
2-Oxoglutarate <=> L-Glutamate. L-Alanine + 2-Oxoglutarate <=> Pyruvate + L-Glutamate (R00258, EC 2.6.1.2). Catalysed by alanine-synthesizing transaminase: BDP_1143.
Links 2-Oxoglutarate + L-Phenylalanine and L-Glutamate + Phenylpyruvate. L-Phenylalanine + 2-Oxoglutarate <=> Phenylpyruvate + L-Glutamate (R00694, EC 2.6.1.1). Catalysed by aspartate aminotransferase: aspC (BDP_0349); aspartate aminotransferase: BDP_0294.
Links 2-Oxoglutarate + L-Tyrosine and L-Glutamate + 3-(4-Hydroxyphenyl)pyruvate. L-Tyrosine + 2-Oxoglutarate <=> 3-(4-Hydroxyphenyl)pyruvate + L-Glutamate (R00734, EC 2.6.1.1). Catalysed by aspartate aminotransferase: aspC; aspartate aminotransferase: BDP_0294.
2-Oxoglutarate => Succinyl-CoA. 2-Oxoglutarate + CoA + NAD+ <=> Succinyl-CoA + CO2 + NADH + H+ (R08549, EC 1.2.1.105). Catalysed by dihydrolipoyl dehydrogenase: pdhD (BDP_1305).
2-Oxoadipate => Glutaryl-CoA. 2-Oxoadipate + CoA + NAD+ <=> Glutaryl-CoA + CO2 + NADH + H+ (R01933, EC 1.2.1.-). Catalysed by dihydrolipoyl dehydrogenase: pdhD.
Pyruvate => Acetyl-CoA. Pyruvate + CoA + NAD+ <=> Acetyl-CoA + CO2 + NADH + H+ (R00209, EC 1.2.1.104). Catalysed by dihydrolipoyl dehydrogenase: pdhD.
3-Methyl-2-oxobutanoic acid => 2-Methylpropanoyl-CoA. 3-Methyl-2-oxobutanoic acid + CoA + NAD+ <=> 2-Methylpropanoyl-CoA + CO2 + NADH + H+ (R01210, EC 1.2.1.25). Catalysed by dihydrolipoyl dehydrogenase: pdhD.
2-Oxobutanoate <=> (S)-2-Aminobutanoate. (S)-2-Aminobutanoate + 2-Oxoglutarate <=> 2-Oxobutanoate + L-Glutamate (R10991, EC 2.6.1.42). Catalysed by branched-chain amino acid aminotransferase: BDP_1073.
(S)-3-Methyl-2-oxopentanoic acid => (S)-2-Methylbutanoyl-CoA. (S)-3-Methyl-2-oxopentanoic acid + CoA + NAD+ <=> (S)-2-Methylbutanoyl-CoA + CO2 + NADH + H+ (R03171, EC 1.2.1.25). Catalysed by dihydrolipoyl dehydrogenase: pdhD.
Oxaloacetate <=> L-Aspartate. L-Aspartate + 2-Oxoglutarate <=> Oxaloacetate + L-Glutamate (R00355, EC 2.6.1.1). Catalysed by aspartate aminotransferase: aspC; aspartate aminotransferase: BDP_0294.
alpha-Isopropylmalate => (2R,3S)-3-Isopropylmalate. (2R,3S)-3-Isopropylmalate <=> alpha-Isopropylmalate (R10170, EC 4.2.1.33). Catalysed by 3-isopropylmalate/(R)-2-methylmalate dehydratase large subunit: BDP_0268; 3-isopropylmalate/(R)-2-methylmalate dehydratase small subunit: leuD.
(2R,3S)-3-Isopropylmalate => 4-Methyl-2-oxopentanoate. (2R,3S)-3-Isopropylmalate + NAD+ <=> 4-Methyl-2-oxopentanoate + CO2 + NADH + H+ (R10052, EC 1.1.1.85). Catalysed by 3-isopropylmalate dehydrogenase: leuB.
4-Methyl-2-oxopentanoate <=> L-Leucine. L-Leucine + 2-Oxoglutarate <=> 4-Methyl-2-oxopentanoate + L-Glutamate (R01090, EC 2.6.1.42). Catalysed by branched-chain amino acid aminotransferase: BDP_1073.
4-Methyl-2-oxopentanoate => 3-Methylbutanoyl-CoA. 4-Methyl-2-oxopentanoate + CoA + NAD+ <=> 3-Methylbutanoyl-CoA + CO2 + NADH + H+ (R01651, EC 1.2.1.25). Catalysed by dihydrolipoyl dehydrogenase: pdhD.
2-(2'-Methylthio)ethylmalic acid <=> 3-(2'-Methylthio)ethylmalic acid (R08620, EC 4.2.1.170). Catalysed by 3-isopropylmalate/(R)-2-methylmalate dehydratase large subunit: BDP_0268.
Links 2-Oxo-5-methylthiopentanoic acid and Homomethionine. 2-Oxo-5-methylthiopentanoic acid + L-Amino acid <=> Homomethionine + 2-Oxo acid (R08622, EC 2.6.1.-). Catalysed by branched-chain amino acid aminotransferase: BDP_1073.
2-(3'-Methylthio)propylmalic acid <=> 3-(3'-Methylthio)propylmalic acid (R08624, EC 4.2.1.170). Catalysed by 3-isopropylmalate/(R)-2-methylmalate dehydratase large subunit: BDP_0268.
Links 2-Oxo-6-methylthiohexanoic acid and Dihomomethionine. 2-Oxo-6-methylthiohexanoic acid + L-Amino acid <=> Dihomomethionine + 2-Oxo acid (R08626, EC 2.6.1.-). Catalysed by branched-chain amino acid aminotransferase: BDP_1073.
2-(4'-Methylthio)butylmalic acid <=> 3-(4'-Methylthio)butylmalic acid (R08628, EC 4.2.1.170). Catalysed by 3-isopropylmalate/(R)-2-methylmalate dehydratase large subunit: BDP_0268.
2-(5'-Methylthio)pentylmalic acid <=> 3-(5'-Methylthio)pentylmalic acid (R08634, EC 4.2.1.170). Catalysed by 3-isopropylmalate/(R)-2-methylmalate dehydratase large subunit: BDP_0268.
2-(6'-Methylthio)hexylmalic acid <=> 3-(6'-Methylthio)hexylmalic acid (R08641, EC 4.2.1.170). Catalysed by 3-isopropylmalate/(R)-2-methylmalate dehydratase large subunit: BDP_0268.
2-(7'-Methylthio)heptylmalic acid <=> 3-(7'-Methylthio)heptylmalic acid (R08645, EC 4.2.1.170). Catalysed by 3-isopropylmalate/(R)-2-methylmalate dehydratase large subunit: BDP_0268.

[Modules complete in this genome]
Valine/isoleucine biosynthesis, pyruvate => valine / 2-oxobutanoate => isoleucine (M00019)
Ornithine biosynthesis, glutamate => ornithine (M00028)
Citrate cycle, first carbon oxidation, oxaloacetate => 2-oxoglutarate (M00010)
Leucine biosynthesis, 2-oxoisovalerate => 2-oxoisocaproate (M00432)
